AGORA2 Klebsiella pneumoniae hvKP1: Aminobenzoate degradation
Organism: Klebsiella pneumoniae hvKP1
9 reactions and 17 genes.
Reactions are grouped by the subsystem they have in other AGORA2 strains.

reaction | equation | compartment | EC | gene rule | PMID
4HBZCL: 4 hydroxybenzoate carboxy lyase phenol forming | 4-hydroxybenzoate + H+ <=> CO2 + Phenol | cytoplasm | - | G057_RS09530 | -
ADAPH: Aryl dialkyl phosphate hydrolase | Aryl dialkyl phosphate + H2O <=> Dialkyl phosphate + H+ + Phenol | cytoplasm | - | G057_RS20810 or WP_004210697.1 | -
4NTPPH2: 4-Nitrophenyl phosphate phosphohydrolase | 4-nitrophenyl phosphate(2-) + H2O => H+ + phosphate + 4-Hydroxynitrobenzene, p-Nitrophenol | cytoplasm | 3.1.3.1, 3.1.3.2, 3.1.3.41 | WP_004143408.1 or G057_RS13700 or WP_004213051.1 or WP_004232385.1 or WP_002902516.1 or WP_004151530.1 or WP_004212174.1 | -
AAT: ATP:anthranilate N-adenylyltransferase | anthranilate + ATP <=> N-Adenylylanthranilate + Diphosphate | cytoplasm | - | G057_RS12045 | -
ABZOOR: 4-aminobenzoate,NADPH:oxygen oxidoreductase (1-hydroxylating, decarboxylating) | 4-Aminobenzoate + 2 H+ + NADPH + O2 => 4-Aminophenol + CO2 + H2O + NADP+ | cytoplasm | - | WP_002887467.1 or G057_RS18325 | -
ABZOR: 4-aminobenzoate,NADH:oxygen oxidoreductase (1-hydroxylating, decarboxylating) | 4-Aminobenzoate + 2 H+ + NADH + O2 => 4-Aminophenol + CO2 + H2O + NAD+ | cytoplasm | - | WP_002887467.1 or G057_RS18325 | -
BZAMAH: Acylamide aminohydrolase | Benzamide + H2O => benzoate + Ammonium | cytoplasm | 3.5.1.4 | G057_RS21875 or G057_RS12440 | -
DGLTAH: Digallate acylhydrolase | Digallate + H2O <=> 2 Gallate + H+ | cytoplasm | - | WP_004215412.1 | -
DHPGH: Dihydrophloroglucinol hydrolase | Dihydrophloroglucinol + H2O <=> 3-Hydroxy-5-oxohexanoate + H+ | cytoplasm | - | G057_RS02905 | -

Genes: G057_RS09530, WP_004143408.1, G057_RS13700, WP_004213051.1, WP_004232385.1, WP_002902516.1, WP_004151530.1, WP_004212174.1, G057_RS12045, WP_002887467.1, G057_RS18325, G057_RS20810, WP_004210697.1, G057_RS21875, G057_RS12440, WP_004215412.1, G057_RS02905